De Novo Triacylglycerol Biosynthesis TG(i-21:0/12:0/17:0) (SMP0103969, PW105009)

Organism: Mus musculus
Category: Metabolic

Summary:
A triglyceride (TG, triacylglycerol, TAG, or triacylglyceride) is an ester derived from glycerol and three fatty acids. Triglycerides are the main constituents of body fat in humans and other animals, as well as vegetable fat. They are also present in the blood to enable the bidirectional transference of adipose fat and blood glucose from the liver, and are a major component of human skin oils (Wikipedia). De novo biosynthesis of triglycerides is also known as the phosphatidic acid pathway, and it is mainly associated with the liver and adipose tissue. All membrane-localized enzymes are coloured dark green in the image. First, dihydroxyacetone phosphate (or glycerone phosphate) from glycolysis is used by the cytosolic enzyme glycerol-3-phosphate dehydrogenase [NAD(+)] to synthesize sn-glycerol 3-phosphate. Second, the mitochondrial outer membrane enzyme glycerol-3-phosphate acyltransferase esterifies an acyl-group to the sn-1 position of sn-glycerol 3-phosphate to form 1-acyl-sn-glycerol 3-phosphate (lysophosphatidic acid or LPA). The next three steps are localized to the endoplasmic reticulum membrane. The enzyme 1-acyl-sn-glycerol-3-phosphate acyltransferase converts LPA into phosphatidic acid (1,2-diacyl-sn-glycerol 3-phosphate) by esterifying an acyl-group to the sn-2 position of the glycerol backbone. Next, magnesium-dependent phosphatidate phosphatase catalyzes the conversion of phosphatidic acid into diacylglycerol. Last, the enzyme diacylglycerol O-acyltransferase synthesizes triacylglycerol from diacylglycerol and a fatty acyl-CoA.

Reactions:
1. NADH + Dihydroxyacetone phosphate + Hydrogen Ion => NAD + Glycerol 3-phosphate; enzyme: Glycerol-3-phosphate dehydrogenase [NAD(+)], cytoplasmic (Gpd1)
2. Isoheneicosanoyl-CoA + Glycerol 3-phosphate => Coenzyme A + LPA(i-21:0/0:0); enzyme: Glycerol-3-phosphate acyltransferase 1, mitochondrial (Gpam)
3. Transport: LPA(i-21:0/0:0) [Mitochondrial Outer Membrane] => LPA(i-21:0/0:0) [Endoplasmic Reticulum Membrane]
4. LPA(i-21:0/0:0) + Lauroyl-CoA => Coenzyme A + PA(i-21:0/12:0); enzyme: 1-acyl-sn-glycerol-3-phosphate acyltransferase beta (Agpat2)
5. Water + PA(i-21:0/12:0) => DG(i-21:0/12:0/0:0) + Phosphate; enzyme: Phosphatidate phosphatase LPIN1 (Lpin1)
6. DG(i-21:0/12:0/0:0) + Heptadecanoyl-CoA => Coenzyme A + TG(i-21:0/12:0/17:0); enzyme: Diacylglycerol O-acyltransferase 1 (Dgat1)

Linked pathways:
Glycolysis via Dihydroxyacetone phosphate

Proteins:
Diacylglycerol O-acyltransferase 1 (Dgat1, Q9Z2A7); Glycerol-3-phosphate acyltransferase 1, mitochondrial (Gpam, Q61586); Phosphatidate phosphatase LPIN1 (Lpin1, Q91ZP3); 1-acyl-sn-glycerol-3-phosphate acyltransferase beta (Agpat2, Q8K3K7); Glycerol-3-phosphate dehydrogenase [NAD(+)], cytoplasmic (Gpd1, P13707)

Metabolites:
Coenzyme A; DG(i-21:0/12:0/0:0); Dihydroxyacetone phosphate; Glycerol 3-phosphate; Heptadecanoyl-CoA; Hydrogen Ion; Isoheneicosanoyl-CoA; LPA(i-21:0/0:0); Lauroyl-CoA; NAD; NADH; PA(i-21:0/12:0); Phosphate; TG(i-21:0/12:0/17:0); Water